Citrate cycle (TCA cycle) in Hahella chejuensis KCTC 2396
Subsystem of KBase model GCF_000012985.1, a genome-scale metabolic model of Hahella chejuensis KCTC 2396. It holds 11 reactions and 13 genes.
The model file names no subsystems; reactions are grouped by the subsystem or pathway that their identifiers have in BiGG, VMH, KEGG or MetaCyc, so a group may be only a fragment of its pathway.

1. (S)-malate:NAD+ oxidoreductase, EC 1.1.1.299, 1.1.1.37
   NAD + L-Malate <=> NADH + Oxaloacetate + H+  (cytosol)
   Genes: HCH_RS08965

2. acetyl-CoA:oxaloacetate C-acetyltransferase (thioester-hydrolysing), EC 2.3.3.1, 2.3.3.16, 2.3.3.3
   H2O + Acetyl-CoA + Oxaloacetate => CoA + H+ + Citrate  (cytosol)
   Genes: HCH_RS21310 and HCH_RS11615

3. citrate hydro-lyase (cis-aconitate-forming), EC 4.2.1.3, 4.2.1.4
   Citrate <=> H2O + cis-Aconitate  (cytosol)
   Genes: HCH_RS09770 or (HCH_RS31025 and HCH_RS09770)

4. isocitrate hydro-lyase (cis-aconitate-forming), EC 4.2.1.3
   Isocitrate <=> H2O + cis-Aconitate  (cytosol)
   Genes: HCH_RS09770 or (HCH_RS31025 and HCH_RS09770)

5. Succinate:CoA ligase (ADP-forming), EC 6.2.1.5
   ATP + CoA + Succinate <=> ADP + Phosphate + Succinyl-CoA  (cytosol)
   Genes: HCH_RS21265 and HCH_RS21270

6. succinyl-CoA:enzyme N6-(dihydrolipoyl)lysine S-succinyltransferase, EC 2.3.1.61
   Succinyl-CoA + Dihydrolipoamide <=> CoA + S-Succinyldihydrolipoamide  (cytosol)
   Genes: HCH_RS21280

7. 3-Carboxy-1-hydroxypropyl-ThPP:lipoamde, EC 1.2.4.2
   Lipoamide + 3-Carboxy-1-hydroxypropyl-ThPP <=> TPP + S-Succinyldihydrolipoamide  (cytosol)
   Genes: HCH_RS21285

8. 2-Oxoglutarate:Thiamin diphosphate 2-oxidoreductase(decarboxylating, EC 1.2.4.2
   2-Oxoglutarate + TPP + H+ => CO2 + 3-Carboxy-1-hydroxypropyl-ThPP  (cytosol)
   Genes: HCH_RS21285

9. (S)-malate hydro-lyase (fumarate-forming), EC 4.2.1.2
   L-Malate <=> H2O + Fumarate  (cytosol)
   Genes: HCH_RS22410 or HCH_RS00065

10. Isocitrate:NADP+ oxidoreductase (decarboxylating), EC 1.1.1.42
   NADP + Isocitrate <=> NADPH + H+ + Oxalosuccinate  (cytosol)
   Genes: HCH_RS10635 and HCH_RS14425

11. oxalosuccinate carboxy-lyase (2-oxoglutarate-forming), EC 1.1.1.42, 4.1.1.-
   H+ + Oxalosuccinate => CO2 + 2-Oxoglutarate  (cytosol)
   Genes: HCH_RS10635 and HCH_RS14425

Genes: HCH_RS10635, HCH_RS14425, HCH_RS21285, HCH_RS21280, HCH_RS08965, HCH_RS21265, HCH_RS21270, HCH_RS22410, HCH_RS00065, HCH_RS09770, HCH_RS31025, HCH_RS21310, HCH_RS11615